Cardiolipin Biosynthesis CL(a-13:0/a-25:0/i-20:0/i-18:0)[rac] (SMP0371591)

Organism: Homo sapiens
Category: Metabolite Pathway / Metabolic

Description:
Cardiolipin (CL) is an important component of the inner mitochondrial membrane where it constitutes about 20% of the total lipid composition. It is essential for the optimal function of numerous enzymes that are involved in mitochondrial energy metabolism (Wikipedia). Cardiolipin biosynthesis occurs mainly in the mitochondria, but there also exists an alternative synthesis route for CDP-diacylglycerol that takes place in the endoplasmic reticulum. This second route may supplement this pathway. All membrane-localized enzymes are coloured dark green in the image. First, dihydroxyacetone phosphate (or glycerone phosphate) from glycolysis is used by the cytosolic enzyme glycerol-3-phosphate dehydrogenase [NAD(+)] to synthesize sn-glycerol 3-phosphate. Second, the mitochondrial outer membrane enzyme glycerol-3-phosphate acyltransferase esterifies an acyl-group to the sn-1 position of sn-glycerol 3-phosphate to form 1-acyl-sn-glycerol 3-phosphate (lysophosphatidic acid or LPA). Third, the enzyme 1-acyl-sn-glycerol-3-phosphate acyltransferase converts LPA into phosphatidic acid (PA or 1,2-diacyl-sn-glycerol 3-phosphate) by esterifying an acyl-group to the sn-2 position of the glycerol backbone. PA is then transferred to the inner mitochondrial membrane to continue cardiolipin synthesis. Fourth, magnesium-dependent phosphatidate cytidylyltransferase catalyzes the conversion of PA into CDP-diacylglycerol. Fifth, CDP-diacylglycerol--glycerol-3-phosphate 3-phosphatidyltransferase synthesizes phosphatidylglycerophosphate (PGP). Sixth, phosphatidylglycerophosphatase and protein-tyrosine phosphatase dephosphorylates PGP to form phosphatidylglycerol (PG). Last, cardiolipin synthase catalyzes the synthesis of cardiolipin by transferring a phosphatidyl group from a second CDP-diacylglycerol to PG. It requires a divalent metal cation cofactor.

Reactions among these elements:
1. Dihydroxyacetone phosphate + NADH => Glycerol 3-phosphate + NAD; catalyst: Glycerol-3-phosphate dehydrogenase [NAD(+)], cytoplasmic (GPD1)
2. Anteisotridecanoyl-CoA + Glycerol 3-phosphate => Coenzyme A + LysoPA(a-13:0/0:0); catalyst: Glycerol-3-phosphate acyltransferase (GPAM)
3. LysoPA(a-13:0/0:0) + Anteisopentacosanoyl-CoA => PA(a-13:0/a-25:0) + Coenzyme A; catalyst: 1-Acyl-sn-glycerol-3-phosphate acyltransferase epsilon (AGPAT5)
4. Cytidine triphosphate + PA(a-13:0/a-25:0) => Pyrophosphate + CDP-DG(a-13:0/a-25:0); catalyst: Phosphatidate cytidylyltransferase 2 (CDS2)
5. CDP-DG(a-13:0/a-25:0) + Glycerol 3-phosphate => PGP(a-13:0/a-25:0) + Cytidine monophosphate; catalyst: CDP-diacylglycerol--glycerol-3-phosphate 3-phosphatidyltransferase, mitochondrial (PGS1)

Proteins:
Glycerol-3-phosphate dehydrogenase [NAD(+)], cytoplasmic (GPD1, P21695); 1-Acyl-sn-glycerol-3-phosphate acyltransferase epsilon (AGPAT5, Q9NUQ2); Phosphatidate cytidylyltransferase 2 (CDS2, O95674); CDP-diacylglycerol--glycerol-3-phosphate 3-phosphatidyltransferase, mitochondrial (PGS1, Q32NB8); Phosphatidylglycerophosphatase and protein-tyrosine phosphatase 1 (PTPMT1, Q8WUK0); Cardiolipin synthase (CRLS1, Q9UJA2); Glycerol-3-phosphate acyltransferase

Genes in the diagram:
GPAM

Metabolites:
Anteisopentacosanoyl-CoA; Anteisotridecanoyl-CoA; CDP-DG(a-13:0/a-25:0); CDP-DG(i-20:0/i-18:0); Coenzyme A; Cytidine monophosphate; Cytidine triphosphate; Dihydroxyacetone phosphate; Glycerol 3-phosphate; Hydrogen Ion; LysoPA(a-13:0/0:0); NAD; NADH; PA(a-13:0/a-25:0); PG(16:0/16:0); PGP(a-13:0/a-25:0); Phosphate; Pyrophosphate; Water

References:
PMID 16678169, PMID 21173190, PMID 22409430, PMID 16460752, PMID 24549054, PMID 7772607, PMID 14702039, PMID 17974005